Fatty acid activation (endoplasmic reticular) in Homo sapiens (part 2 of 4)
Subsystem of ecModel (SysBioChalmers/EnzymeConstrained_humanModels), a genome-scale metabolic model of Homo sapiens. It holds 658 reactions and 7 genes.

reaction | equation | compartment | EC | gene rule | PMID
(reversible) (No4) | 0.0095785 prot_O14975 [extracellular] + pmet_HMR_2957_REV [endoplasmic reticulum] -> AMP [endoplasmic reticulum] + PPi [endoplasmic reticulum] + stearoyl-CoA [endoplasmic reticulum] | several | - | SLC27A2 | -
(reversible) (No5) | 0.0095785 prot_P33121 [extracellular] + pmet_HMR_2957_REV [endoplasmic reticulum] -> AMP [endoplasmic reticulum] + PPi [endoplasmic reticulum] + stearoyl-CoA [endoplasmic reticulum] | several | - | ACSL1 | -
(reversible) (No6) | 8.4175e-07 prot_Q8N9L9 [extracellular] + pmet_HMR_2957_REV [endoplasmic reticulum] -> AMP [endoplasmic reticulum] + PPi [endoplasmic reticulum] + stearoyl-CoA [endoplasmic reticulum] | several | - | ACOT4 | -
(reversible) (No7) | 0.0095785 prot_Q9ULC5 [extracellular] + pmet_HMR_2957_REV [endoplasmic reticulum] -> AMP [endoplasmic reticulum] + PPi [endoplasmic reticulum] + stearoyl-CoA [endoplasmic reticulum] | several | - | ACSL5 | -
(No2) | 0.01462 prot_P49753 [extracellular] + pmet_HMR_2957 [endoplasmic reticulum] -> ATP [endoplasmic reticulum] + CoA [endoplasmic reticulum] + stearate [endoplasmic reticulum] | several | - | ACOT2 | -
(No3) | 0.00023148 prot_O95573 [extracellular] + pmet_HMR_2957 [endoplasmic reticulum] -> ATP [endoplasmic reticulum] + CoA [endoplasmic reticulum] + stearate [endoplasmic reticulum] | several | - | ACSL3 | -
(No4) | 0.00023148 prot_O14975 [extracellular] + pmet_HMR_2957 [endoplasmic reticulum] -> ATP [endoplasmic reticulum] + CoA [endoplasmic reticulum] + stearate [endoplasmic reticulum] | several | - | SLC27A2 | -
(No5) | 0.00023148 prot_P33121 [extracellular] + pmet_HMR_2957 [endoplasmic reticulum] -> ATP [endoplasmic reticulum] + CoA [endoplasmic reticulum] + stearate [endoplasmic reticulum] | several | - | ACSL1 | -
(No6) | 0.01462 prot_Q8N9L9 [extracellular] + pmet_HMR_2957 [endoplasmic reticulum] -> ATP [endoplasmic reticulum] + CoA [endoplasmic reticulum] + stearate [endoplasmic reticulum] | several | - | ACOT4 | -
(No7) | 0.00023148 prot_Q9ULC5 [extracellular] + pmet_HMR_2957 [endoplasmic reticulum] -> ATP [endoplasmic reticulum] + CoA [endoplasmic reticulum] + stearate [endoplasmic reticulum] | several | - | ACSL5 | -
(arm) | (9E)-octadecenoyl-CoA + AMP + PPi -> pmet_HMR_2961 | endoplasmic reticulum | - | ACSL4 or ACSL3 or SLC27A2 or ACSL1 or ACSL5 | -
(No1) | 0.00023148 prot_O60488 [extracellular] + pmet_HMR_2961 [endoplasmic reticulum] -> ATP [endoplasmic reticulum] + CoA [endoplasmic reticulum] + elaidate [endoplasmic reticulum] | several | - | ACSL4 | -
(reversible) (arm) | ATP + CoA + elaidate -> pmet_HMR_2961_REV | endoplasmic reticulum | - | ACSL4 or ACSL3 or SLC27A2 or ACSL1 or ACSL5 | -
(reversible) (No1) | 0.0095785 prot_O60488 [extracellular] + pmet_HMR_2961_REV [endoplasmic reticulum] -> (9E)-octadecenoyl-CoA [endoplasmic reticulum] + AMP [endoplasmic reticulum] + PPi [endoplasmic reticulum] | several | - | ACSL4 | -
(reversible) (No2) | 0.0095785 prot_O95573 [extracellular] + pmet_HMR_2961_REV [endoplasmic reticulum] -> (9E)-octadecenoyl-CoA [endoplasmic reticulum] + AMP [endoplasmic reticulum] + PPi [endoplasmic reticulum] | several | - | ACSL3 | -
(reversible) (No3) | 0.0095785 prot_O14975 [extracellular] + pmet_HMR_2961_REV [endoplasmic reticulum] -> (9E)-octadecenoyl-CoA [endoplasmic reticulum] + AMP [endoplasmic reticulum] + PPi [endoplasmic reticulum] | several | - | SLC27A2 | -
(reversible) (No4) | 0.0095785 prot_P33121 [extracellular] + pmet_HMR_2961_REV [endoplasmic reticulum] -> (9E)-octadecenoyl-CoA [endoplasmic reticulum] + AMP [endoplasmic reticulum] + PPi [endoplasmic reticulum] | several | - | ACSL1 | -
(reversible) (No5) | 0.0095785 prot_Q9ULC5 [extracellular] + pmet_HMR_2961_REV [endoplasmic reticulum] -> (9E)-octadecenoyl-CoA [endoplasmic reticulum] + AMP [endoplasmic reticulum] + PPi [endoplasmic reticulum] | several | - | ACSL5 | -
(No2) | 0.00023148 prot_O95573 [extracellular] + pmet_HMR_2961 [endoplasmic reticulum] -> ATP [endoplasmic reticulum] + CoA [endoplasmic reticulum] + elaidate [endoplasmic reticulum] | several | - | ACSL3 | -
(No3) | 0.00023148 prot_O14975 [extracellular] + pmet_HMR_2961 [endoplasmic reticulum] -> ATP [endoplasmic reticulum] + CoA [endoplasmic reticulum] + elaidate [endoplasmic reticulum] | several | - | SLC27A2 | -
(No4) | 0.00023148 prot_P33121 [extracellular] + pmet_HMR_2961 [endoplasmic reticulum] -> ATP [endoplasmic reticulum] + CoA [endoplasmic reticulum] + elaidate [endoplasmic reticulum] | several | - | ACSL1 | -
(No5) | 0.00023148 prot_Q9ULC5 [extracellular] + pmet_HMR_2961 [endoplasmic reticulum] -> ATP [endoplasmic reticulum] + CoA [endoplasmic reticulum] + elaidate [endoplasmic reticulum] | several | - | ACSL5 | -
(arm) | (13Z)-octadecenoic acid + ATP + CoA -> pmet_HMR_2962 | endoplasmic reticulum | - | ACSL4 or ACSL3 or SLC27A2 or ACSL1 or ACSL5 | -
(No1) | 0.0095785 prot_O60488 [extracellular] + pmet_HMR_2962 [endoplasmic reticulum] -> (13Z)-octadecenoyl-CoA [endoplasmic reticulum] + AMP [endoplasmic reticulum] + PPi [endoplasmic reticulum] | several | - | ACSL4 | -
(reversible) (arm) | (13Z)-octadecenoyl-CoA + AMP + PPi -> pmet_HMR_2962_REV | endoplasmic reticulum | - | ACSL4 or ACSL3 or SLC27A2 or ACSL1 or ACSL5 | -
(reversible) (No1) | 0.00023148 prot_O60488 [extracellular] + pmet_HMR_2962_REV [endoplasmic reticulum] -> (13Z)-octadecenoic acid [endoplasmic reticulum] + ATP [endoplasmic reticulum] + CoA [endoplasmic reticulum] | several | - | ACSL4 | -
(reversible) (No2) | 0.00023148 prot_O95573 [extracellular] + pmet_HMR_2962_REV [endoplasmic reticulum] -> (13Z)-octadecenoic acid [endoplasmic reticulum] + ATP [endoplasmic reticulum] + CoA [endoplasmic reticulum] | several | - | ACSL3 | -
(reversible) (No3) | 0.00023148 prot_O14975 [extracellular] + pmet_HMR_2962_REV [endoplasmic reticulum] -> (13Z)-octadecenoic acid [endoplasmic reticulum] + ATP [endoplasmic reticulum] + CoA [endoplasmic reticulum] | several | - | SLC27A2 | -
(reversible) (No4) | 0.00023148 prot_P33121 [extracellular] + pmet_HMR_2962_REV [endoplasmic reticulum] -> (13Z)-octadecenoic acid [endoplasmic reticulum] + ATP [endoplasmic reticulum] + CoA [endoplasmic reticulum] | several | - | ACSL1 | -
(reversible) (No5) | 0.00023148 prot_Q9ULC5 [extracellular] + pmet_HMR_2962_REV [endoplasmic reticulum] -> (13Z)-octadecenoic acid [endoplasmic reticulum] + ATP [endoplasmic reticulum] + CoA [endoplasmic reticulum] | several | - | ACSL5 | -
(No2) | 0.0095785 prot_O95573 [extracellular] + pmet_HMR_2962 [endoplasmic reticulum] -> (13Z)-octadecenoyl-CoA [endoplasmic reticulum] + AMP [endoplasmic reticulum] + PPi [endoplasmic reticulum] | several | - | ACSL3 | -
(No3) | 0.0095785 prot_O14975 [extracellular] + pmet_HMR_2962 [endoplasmic reticulum] -> (13Z)-octadecenoyl-CoA [endoplasmic reticulum] + AMP [endoplasmic reticulum] + PPi [endoplasmic reticulum] | several | - | SLC27A2 | -
(No4) | 0.0095785 prot_P33121 [extracellular] + pmet_HMR_2962 [endoplasmic reticulum] -> (13Z)-octadecenoyl-CoA [endoplasmic reticulum] + AMP [endoplasmic reticulum] + PPi [endoplasmic reticulum] | several | - | ACSL1 | -
(No5) | 0.0095785 prot_Q9ULC5 [extracellular] + pmet_HMR_2962 [endoplasmic reticulum] -> (13Z)-octadecenoyl-CoA [endoplasmic reticulum] + AMP [endoplasmic reticulum] + PPi [endoplasmic reticulum] | several | - | ACSL5 | -
(arm) | AMP + cis-vaccenoyl-CoA + PPi -> pmet_HMR_2963 | endoplasmic reticulum | - | ACSL4 or ACSL3 or SLC27A2 or ACSL1 or ACSL5 | -
(No1) | 0.00023148 prot_O60488 [extracellular] + pmet_HMR_2963 [endoplasmic reticulum] -> ATP [endoplasmic reticulum] + cis-vaccenic acid [endoplasmic reticulum] + CoA [endoplasmic reticulum] | several | - | ACSL4 | -
(reversible) (arm) | ATP + cis-vaccenic acid + CoA -> pmet_HMR_2963_REV | endoplasmic reticulum | - | ACSL4 or ACSL3 or SLC27A2 or ACSL1 or ACSL5 | -
(reversible) (No1) | 0.0095785 prot_O60488 [extracellular] + pmet_HMR_2963_REV [endoplasmic reticulum] -> AMP [endoplasmic reticulum] + cis-vaccenoyl-CoA [endoplasmic reticulum] + PPi [endoplasmic reticulum] | several | - | ACSL4 | -
(reversible) (No2) | 0.0095785 prot_O95573 [extracellular] + pmet_HMR_2963_REV [endoplasmic reticulum] -> AMP [endoplasmic reticulum] + cis-vaccenoyl-CoA [endoplasmic reticulum] + PPi [endoplasmic reticulum] | several | - | ACSL3 | -
(reversible) (No3) | 0.0095785 prot_O14975 [extracellular] + pmet_HMR_2963_REV [endoplasmic reticulum] -> AMP [endoplasmic reticulum] + cis-vaccenoyl-CoA [endoplasmic reticulum] + PPi [endoplasmic reticulum] | several | - | SLC27A2 | -
(reversible) (No4) | 0.0095785 prot_P33121 [extracellular] + pmet_HMR_2963_REV [endoplasmic reticulum] -> AMP [endoplasmic reticulum] + cis-vaccenoyl-CoA [endoplasmic reticulum] + PPi [endoplasmic reticulum] | several | - | ACSL1 | -
(reversible) (No5) | 0.0095785 prot_Q9ULC5 [extracellular] + pmet_HMR_2963_REV [endoplasmic reticulum] -> AMP [endoplasmic reticulum] + cis-vaccenoyl-CoA [endoplasmic reticulum] + PPi [endoplasmic reticulum] | several | - | ACSL5 | -
(No2) | 0.00023148 prot_O95573 [extracellular] + pmet_HMR_2963 [endoplasmic reticulum] -> ATP [endoplasmic reticulum] + cis-vaccenic acid [endoplasmic reticulum] + CoA [endoplasmic reticulum] | several | - | ACSL3 | -
(No3) | 0.00023148 prot_O14975 [extracellular] + pmet_HMR_2963 [endoplasmic reticulum] -> ATP [endoplasmic reticulum] + cis-vaccenic acid [endoplasmic reticulum] + CoA [endoplasmic reticulum] | several | - | SLC27A2 | -
(No4) | 0.00023148 prot_P33121 [extracellular] + pmet_HMR_2963 [endoplasmic reticulum] -> ATP [endoplasmic reticulum] + cis-vaccenic acid [endoplasmic reticulum] + CoA [endoplasmic reticulum] | several | - | ACSL1 | -
(No5) | 0.00023148 prot_Q9ULC5 [extracellular] + pmet_HMR_2963 [endoplasmic reticulum] -> ATP [endoplasmic reticulum] + cis-vaccenic acid [endoplasmic reticulum] + CoA [endoplasmic reticulum] | several | - | ACSL5 | -
(arm) | (6Z,9Z)-octadecadienoic acid + ATP + CoA -> pmet_HMR_2964 | endoplasmic reticulum | - | ACSL4 or ACSL3 or SLC27A2 or ACSL1 or ACSL5 | -
(No1) | 0.0095785 prot_O60488 [extracellular] + pmet_HMR_2964 [endoplasmic reticulum] -> (6Z,9Z)-octadecadienoyl-CoA [endoplasmic reticulum] + AMP [endoplasmic reticulum] + PPi [endoplasmic reticulum] | several | - | ACSL4 | -
(reversible) (arm) | (6Z,9Z)-octadecadienoyl-CoA + AMP + PPi -> pmet_HMR_2964_REV | endoplasmic reticulum | - | ACSL4 or ACSL3 or SLC27A2 or ACSL1 or ACSL5 | -
(reversible) (No1) | 0.00023148 prot_O60488 [extracellular] + pmet_HMR_2964_REV [endoplasmic reticulum] -> (6Z,9Z)-octadecadienoic acid [endoplasmic reticulum] + ATP [endoplasmic reticulum] + CoA [endoplasmic reticulum] | several | - | ACSL4 | -
(reversible) (No2) | 0.00023148 prot_O95573 [extracellular] + pmet_HMR_2964_REV [endoplasmic reticulum] -> (6Z,9Z)-octadecadienoic acid [endoplasmic reticulum] + ATP [endoplasmic reticulum] + CoA [endoplasmic reticulum] | several | - | ACSL3 | -
(reversible) (No3) | 0.00023148 prot_O14975 [extracellular] + pmet_HMR_2964_REV [endoplasmic reticulum] -> (6Z,9Z)-octadecadienoic acid [endoplasmic reticulum] + ATP [endoplasmic reticulum] + CoA [endoplasmic reticulum] | several | - | SLC27A2 | -
(reversible) (No4) | 0.00023148 prot_P33121 [extracellular] + pmet_HMR_2964_REV [endoplasmic reticulum] -> (6Z,9Z)-octadecadienoic acid [endoplasmic reticulum] + ATP [endoplasmic reticulum] + CoA [endoplasmic reticulum] | several | - | ACSL1 | -
(reversible) (No5) | 0.00023148 prot_Q9ULC5 [extracellular] + pmet_HMR_2964_REV [endoplasmic reticulum] -> (6Z,9Z)-octadecadienoic acid [endoplasmic reticulum] + ATP [endoplasmic reticulum] + CoA [endoplasmic reticulum] | several | - | ACSL5 | -
(No2) | 0.0095785 prot_O95573 [extracellular] + pmet_HMR_2964 [endoplasmic reticulum] -> (6Z,9Z)-octadecadienoyl-CoA [endoplasmic reticulum] + AMP [endoplasmic reticulum] + PPi [endoplasmic reticulum] | several | - | ACSL3 | -
(No3) | 0.0095785 prot_O14975 [extracellular] + pmet_HMR_2964 [endoplasmic reticulum] -> (6Z,9Z)-octadecadienoyl-CoA [endoplasmic reticulum] + AMP [endoplasmic reticulum] + PPi [endoplasmic reticulum] | several | - | SLC27A2 | -
(No4) | 0.0095785 prot_P33121 [extracellular] + pmet_HMR_2964 [endoplasmic reticulum] -> (6Z,9Z)-octadecadienoyl-CoA [endoplasmic reticulum] + AMP [endoplasmic reticulum] + PPi [endoplasmic reticulum] | several | - | ACSL1 | -
(No5) | 0.0095785 prot_Q9ULC5 [extracellular] + pmet_HMR_2964 [endoplasmic reticulum] -> (6Z,9Z)-octadecadienoyl-CoA [endoplasmic reticulum] + AMP [endoplasmic reticulum] + PPi [endoplasmic reticulum] | several | - | ACSL5 | -
(arm) | AMP + nonadecanoyl-CoA + PPi -> pmet_HMR_2965 | endoplasmic reticulum | - | ACSL4 or ACSL3 or SLC27A2 or ACSL1 or ACSL5 | -
(No1) | 0.00023148 prot_O60488 [extracellular] + pmet_HMR_2965 [endoplasmic reticulum] -> ATP [endoplasmic reticulum] + CoA [endoplasmic reticulum] + nonadecylic acid [endoplasmic reticulum] | several | - | ACSL4 | -
(reversible) (arm) | ATP + CoA + nonadecylic acid -> pmet_HMR_2965_REV | endoplasmic reticulum | - | ACSL4 or ACSL3 or SLC27A2 or ACSL1 or ACSL5 | -
(reversible) (No1) | 0.0095785 prot_O60488 [extracellular] + pmet_HMR_2965_REV [endoplasmic reticulum] -> AMP [endoplasmic reticulum] + nonadecanoyl-CoA [endoplasmic reticulum] + PPi [endoplasmic reticulum] | several | - | ACSL4 | -
(reversible) (No2) | 0.0095785 prot_O95573 [extracellular] + pmet_HMR_2965_REV [endoplasmic reticulum] -> AMP [endoplasmic reticulum] + nonadecanoyl-CoA [endoplasmic reticulum] + PPi [endoplasmic reticulum] | several | - | ACSL3 | -
(reversible) (No3) | 0.0095785 prot_O14975 [extracellular] + pmet_HMR_2965_REV [endoplasmic reticulum] -> AMP [endoplasmic reticulum] + nonadecanoyl-CoA [endoplasmic reticulum] + PPi [endoplasmic reticulum] | several | - | SLC27A2 | -
(reversible) (No4) | 0.0095785 prot_P33121 [extracellular] + pmet_HMR_2965_REV [endoplasmic reticulum] -> AMP [endoplasmic reticulum] + nonadecanoyl-CoA [endoplasmic reticulum] + PPi [endoplasmic reticulum] | several | - | ACSL1 | -
(reversible) (No5) | 0.0095785 prot_Q9ULC5 [extracellular] + pmet_HMR_2965_REV [endoplasmic reticulum] -> AMP [endoplasmic reticulum] + nonadecanoyl-CoA [endoplasmic reticulum] + PPi [endoplasmic reticulum] | several | - | ACSL5 | -
(No2) | 0.00023148 prot_O95573 [extracellular] + pmet_HMR_2965 [endoplasmic reticulum] -> ATP [endoplasmic reticulum] + CoA [endoplasmic reticulum] + nonadecylic acid [endoplasmic reticulum] | several | - | ACSL3 | -
(No3) | 0.00023148 prot_O14975 [extracellular] + pmet_HMR_2965 [endoplasmic reticulum] -> ATP [endoplasmic reticulum] + CoA [endoplasmic reticulum] + nonadecylic acid [endoplasmic reticulum] | several | - | SLC27A2 | -
(No4) | 0.00023148 prot_P33121 [extracellular] + pmet_HMR_2965 [endoplasmic reticulum] -> ATP [endoplasmic reticulum] + CoA [endoplasmic reticulum] + nonadecylic acid [endoplasmic reticulum] | several | - | ACSL1 | -
(No5) | 0.00023148 prot_Q9ULC5 [extracellular] + pmet_HMR_2965 [endoplasmic reticulum] -> ATP [endoplasmic reticulum] + CoA [endoplasmic reticulum] + nonadecylic acid [endoplasmic reticulum] | several | - | ACSL5 | -
(arm) | AMP + eicosanoyl-CoA + PPi -> pmet_HMR_2966 | endoplasmic reticulum | - | ACSL4 or ACSL3 or SLC27A2 or ACSL1 or ACSL5 | -
(No1) | 0.00023148 prot_O60488 [extracellular] + pmet_HMR_2966 [endoplasmic reticulum] -> ATP [endoplasmic reticulum] + CoA [endoplasmic reticulum] + eicosanoate [endoplasmic reticulum] | several | - | ACSL4 | -
(reversible) (arm) | ATP + CoA + eicosanoate -> pmet_HMR_2966_REV | endoplasmic reticulum | - | ACSL4 or ACSL3 or SLC27A2 or ACSL1 or ACSL5 | -
(reversible) (No1) | 0.0095785 prot_O60488 [extracellular] + pmet_HMR_2966_REV [endoplasmic reticulum] -> AMP [endoplasmic reticulum] + eicosanoyl-CoA [endoplasmic reticulum] + PPi [endoplasmic reticulum] | several | - | ACSL4 | -
(reversible) (No2) | 0.0095785 prot_O95573 [extracellular] + pmet_HMR_2966_REV [endoplasmic reticulum] -> AMP [endoplasmic reticulum] + eicosanoyl-CoA [endoplasmic reticulum] + PPi [endoplasmic reticulum] | several | - | ACSL3 | -
(reversible) (No3) | 0.0095785 prot_O14975 [extracellular] + pmet_HMR_2966_REV [endoplasmic reticulum] -> AMP [endoplasmic reticulum] + eicosanoyl-CoA [endoplasmic reticulum] + PPi [endoplasmic reticulum] | several | - | SLC27A2 | -
(reversible) (No4) | 0.0095785 prot_P33121 [extracellular] + pmet_HMR_2966_REV [endoplasmic reticulum] -> AMP [endoplasmic reticulum] + eicosanoyl-CoA [endoplasmic reticulum] + PPi [endoplasmic reticulum] | several | - | ACSL1 | -
(reversible) (No5) | 0.0095785 prot_Q9ULC5 [extracellular] + pmet_HMR_2966_REV [endoplasmic reticulum] -> AMP [endoplasmic reticulum] + eicosanoyl-CoA [endoplasmic reticulum] + PPi [endoplasmic reticulum] | several | - | ACSL5 | -
(No2) | 0.00023148 prot_O95573 [extracellular] + pmet_HMR_2966 [endoplasmic reticulum] -> ATP [endoplasmic reticulum] + CoA [endoplasmic reticulum] + eicosanoate [endoplasmic reticulum] | several | - | ACSL3 | -
(No3) | 0.00023148 prot_O14975 [extracellular] + pmet_HMR_2966 [endoplasmic reticulum] -> ATP [endoplasmic reticulum] + CoA [endoplasmic reticulum] + eicosanoate [endoplasmic reticulum] | several | - | SLC27A2 | -
(No4) | 0.00023148 prot_P33121 [extracellular] + pmet_HMR_2966 [endoplasmic reticulum] -> ATP [endoplasmic reticulum] + CoA [endoplasmic reticulum] + eicosanoate [endoplasmic reticulum] | several | - | ACSL1 | -
(No5) | 0.00023148 prot_Q9ULC5 [extracellular] + pmet_HMR_2966 [endoplasmic reticulum] -> ATP [endoplasmic reticulum] + CoA [endoplasmic reticulum] + eicosanoate [endoplasmic reticulum] | several | - | ACSL5 | -
(arm) | (11Z)-eicosenoyl-CoA + AMP + PPi -> pmet_HMR_2967 | endoplasmic reticulum | - | ACSL4 or ACSL3 or SLC27A2 or ACSL1 or ACSL5 | -
(No1) | 0.00023148 prot_O60488 [extracellular] + pmet_HMR_2967 [endoplasmic reticulum] -> ATP [endoplasmic reticulum] + cis-gondoic acid [endoplasmic reticulum] + CoA [endoplasmic reticulum] | several | - | ACSL4 | -
(reversible) (arm) | ATP + cis-gondoic acid + CoA -> pmet_HMR_2967_REV | endoplasmic reticulum | - | ACSL4 or ACSL3 or SLC27A2 or ACSL1 or ACSL5 | -
(reversible) (No1) | 0.0095785 prot_O60488 [extracellular] + pmet_HMR_2967_REV [endoplasmic reticulum] -> (11Z)-eicosenoyl-CoA [endoplasmic reticulum] + AMP [endoplasmic reticulum] + PPi [endoplasmic reticulum] | several | - | ACSL4 | -
(reversible) (No2) | 0.0095785 prot_O95573 [extracellular] + pmet_HMR_2967_REV [endoplasmic reticulum] -> (11Z)-eicosenoyl-CoA [endoplasmic reticulum] + AMP [endoplasmic reticulum] + PPi [endoplasmic reticulum] | several | - | ACSL3 | -
(reversible) (No3) | 0.0095785 prot_O14975 [extracellular] + pmet_HMR_2967_REV [endoplasmic reticulum] -> (11Z)-eicosenoyl-CoA [endoplasmic reticulum] + AMP [endoplasmic reticulum] + PPi [endoplasmic reticulum] | several | - | SLC27A2 | -
(reversible) (No4) | 0.0095785 prot_P33121 [extracellular] + pmet_HMR_2967_REV [endoplasmic reticulum] -> (11Z)-eicosenoyl-CoA [endoplasmic reticulum] + AMP [endoplasmic reticulum] + PPi [endoplasmic reticulum] | several | - | ACSL1 | -
(reversible) (No5) | 0.0095785 prot_Q9ULC5 [extracellular] + pmet_HMR_2967_REV [endoplasmic reticulum] -> (11Z)-eicosenoyl-CoA [endoplasmic reticulum] + AMP [endoplasmic reticulum] + PPi [endoplasmic reticulum] | several | - | ACSL5 | -
(No2) | 0.00023148 prot_O95573 [extracellular] + pmet_HMR_2967 [endoplasmic reticulum] -> ATP [endoplasmic reticulum] + cis-gondoic acid [endoplasmic reticulum] + CoA [endoplasmic reticulum] | several | - | ACSL3 | -
(No3) | 0.00023148 prot_O14975 [extracellular] + pmet_HMR_2967 [endoplasmic reticulum] -> ATP [endoplasmic reticulum] + cis-gondoic acid [endoplasmic reticulum] + CoA [endoplasmic reticulum] | several | - | SLC27A2 | -
(No4) | 0.00023148 prot_P33121 [extracellular] + pmet_HMR_2967 [endoplasmic reticulum] -> ATP [endoplasmic reticulum] + cis-gondoic acid [endoplasmic reticulum] + CoA [endoplasmic reticulum] | several | - | ACSL1 | -
(No5) | 0.00023148 prot_Q9ULC5 [extracellular] + pmet_HMR_2967 [endoplasmic reticulum] -> ATP [endoplasmic reticulum] + cis-gondoic acid [endoplasmic reticulum] + CoA [endoplasmic reticulum] | several | - | ACSL5 | -
(arm) | (13Z)-eicosenoic acid + ATP + CoA -> pmet_HMR_2968 | endoplasmic reticulum | - | ACSL4 or ACSL3 or SLC27A2 or ACSL1 or ACSL5 | -
(No1) | 0.0095785 prot_O60488 [extracellular] + pmet_HMR_2968 [endoplasmic reticulum] -> (13Z)-eicosenoyl-CoA [endoplasmic reticulum] + AMP [endoplasmic reticulum] + PPi [endoplasmic reticulum] | several | - | ACSL4 | -
(reversible) (arm) | (13Z)-eicosenoyl-CoA + AMP + PPi -> pmet_HMR_2968_REV | endoplasmic reticulum | - | ACSL4 or ACSL3 or SLC27A2 or ACSL1 or ACSL5 | -
(reversible) (No1) | 0.00023148 prot_O60488 [extracellular] + pmet_HMR_2968_REV [endoplasmic reticulum] -> (13Z)-eicosenoic acid [endoplasmic reticulum] + ATP [endoplasmic reticulum] + CoA [endoplasmic reticulum] | several | - | ACSL4 | -
(reversible) (No2) | 0.00023148 prot_O95573 [extracellular] + pmet_HMR_2968_REV [endoplasmic reticulum] -> (13Z)-eicosenoic acid [endoplasmic reticulum] + ATP [endoplasmic reticulum] + CoA [endoplasmic reticulum] | several | - | ACSL3 | -
(reversible) (No3) | 0.00023148 prot_O14975 [extracellular] + pmet_HMR_2968_REV [endoplasmic reticulum] -> (13Z)-eicosenoic acid [endoplasmic reticulum] + ATP [endoplasmic reticulum] + CoA [endoplasmic reticulum] | several | - | SLC27A2 | -
(reversible) (No4) | 0.00023148 prot_P33121 [extracellular] + pmet_HMR_2968_REV [endoplasmic reticulum] -> (13Z)-eicosenoic acid [endoplasmic reticulum] + ATP [endoplasmic reticulum] + CoA [endoplasmic reticulum] | several | - | ACSL1 | -
(reversible) (No5) | 0.00023148 prot_Q9ULC5 [extracellular] + pmet_HMR_2968_REV [endoplasmic reticulum] -> (13Z)-eicosenoic acid [endoplasmic reticulum] + ATP [endoplasmic reticulum] + CoA [endoplasmic reticulum] | several | - | ACSL5 | -
(No2) | 0.0095785 prot_O95573 [extracellular] + pmet_HMR_2968 [endoplasmic reticulum] -> (13Z)-eicosenoyl-CoA [endoplasmic reticulum] + AMP [endoplasmic reticulum] + PPi [endoplasmic reticulum] | several | - | ACSL3 | -
(No3) | 0.0095785 prot_O14975 [extracellular] + pmet_HMR_2968 [endoplasmic reticulum] -> (13Z)-eicosenoyl-CoA [endoplasmic reticulum] + AMP [endoplasmic reticulum] + PPi [endoplasmic reticulum] | several | - | SLC27A2 | -
(No4) | 0.0095785 prot_P33121 [extracellular] + pmet_HMR_2968 [endoplasmic reticulum] -> (13Z)-eicosenoyl-CoA [endoplasmic reticulum] + AMP [endoplasmic reticulum] + PPi [endoplasmic reticulum] | several | - | ACSL1 | -
(No5) | 0.0095785 prot_Q9ULC5 [extracellular] + pmet_HMR_2968 [endoplasmic reticulum] -> (13Z)-eicosenoyl-CoA [endoplasmic reticulum] + AMP [endoplasmic reticulum] + PPi [endoplasmic reticulum] | several | - | ACSL5 | -
(arm) | 9-eicosenoic acid + ATP + CoA -> pmet_HMR_2969 | endoplasmic reticulum | - | ACSL4 or ACSL3 or SLC27A2 or ACSL1 or ACSL5 | -
(No1) | 0.0095785 prot_O60488 [extracellular] + pmet_HMR_2969 [endoplasmic reticulum] -> 9-eicosenoyl-CoA [endoplasmic reticulum] + AMP [endoplasmic reticulum] + PPi [endoplasmic reticulum] | several | - | ACSL4 | -
(reversible) (arm) | 9-eicosenoyl-CoA + AMP + PPi -> pmet_HMR_2969_REV | endoplasmic reticulum | - | ACSL4 or ACSL3 or SLC27A2 or ACSL1 or ACSL5 | -
(reversible) (No1) | 0.00023148 prot_O60488 [extracellular] + pmet_HMR_2969_REV [endoplasmic reticulum] -> 9-eicosenoic acid [endoplasmic reticulum] + ATP [endoplasmic reticulum] + CoA [endoplasmic reticulum] | several | - | ACSL4 | -
(reversible) (No2) | 0.00023148 prot_O95573 [extracellular] + pmet_HMR_2969_REV [endoplasmic reticulum] -> 9-eicosenoic acid [endoplasmic reticulum] + ATP [endoplasmic reticulum] + CoA [endoplasmic reticulum] | several | - | ACSL3 | -
(reversible) (No3) | 0.00023148 prot_O14975 [extracellular] + pmet_HMR_2969_REV [endoplasmic reticulum] -> 9-eicosenoic acid [endoplasmic reticulum] + ATP [endoplasmic reticulum] + CoA [endoplasmic reticulum] | several | - | SLC27A2 | -
(reversible) (No4) | 0.00023148 prot_P33121 [extracellular] + pmet_HMR_2969_REV [endoplasmic reticulum] -> 9-eicosenoic acid [endoplasmic reticulum] + ATP [endoplasmic reticulum] + CoA [endoplasmic reticulum] | several | - | ACSL1 | -
(reversible) (No5) | 0.00023148 prot_Q9ULC5 [extracellular] + pmet_HMR_2969_REV [endoplasmic reticulum] -> 9-eicosenoic acid [endoplasmic reticulum] + ATP [endoplasmic reticulum] + CoA [endoplasmic reticulum] | several | - | ACSL5 | -
(No2) | 0.0095785 prot_O95573 [extracellular] + pmet_HMR_2969 [endoplasmic reticulum] -> 9-eicosenoyl-CoA [endoplasmic reticulum] + AMP [endoplasmic reticulum] + PPi [endoplasmic reticulum] | several | - | ACSL3 | -
(No3) | 0.0095785 prot_O14975 [extracellular] + pmet_HMR_2969 [endoplasmic reticulum] -> 9-eicosenoyl-CoA [endoplasmic reticulum] + AMP [endoplasmic reticulum] + PPi [endoplasmic reticulum] | several | - | SLC27A2 | -
(No4) | 0.0095785 prot_P33121 [extracellular] + pmet_HMR_2969 [endoplasmic reticulum] -> 9-eicosenoyl-CoA [endoplasmic reticulum] + AMP [endoplasmic reticulum] + PPi [endoplasmic reticulum] | several | - | ACSL1 | -
(No5) | 0.0095785 prot_Q9ULC5 [extracellular] + pmet_HMR_2969 [endoplasmic reticulum] -> 9-eicosenoyl-CoA [endoplasmic reticulum] + AMP [endoplasmic reticulum] + PPi [endoplasmic reticulum] | several | - | ACSL5 | -
(arm) | (8Z,11Z)-eicosadienoyl-CoA + AMP + PPi -> pmet_HMR_2970 | endoplasmic reticulum | - | ACSL4 or ACSL3 or SLC27A2 or ACSL1 or ACSL5 | -
(No1) | 0.00023148 prot_O60488 [extracellular] + pmet_HMR_2970 [endoplasmic reticulum] -> 8,11-eicosadienoic acid [endoplasmic reticulum] + ATP [endoplasmic reticulum] + CoA [endoplasmic reticulum] | several | - | ACSL4 | -
(reversible) (arm) | 8,11-eicosadienoic acid + ATP + CoA -> pmet_HMR_2970_REV | endoplasmic reticulum | - | ACSL4 or ACSL3 or SLC27A2 or ACSL1 or ACSL5 | -
(reversible) (No1) | 0.0095785 prot_O60488 [extracellular] + pmet_HMR_2970_REV [endoplasmic reticulum] -> (8Z,11Z)-eicosadienoyl-CoA [endoplasmic reticulum] + AMP [endoplasmic reticulum] + PPi [endoplasmic reticulum] | several | - | ACSL4 | -
(reversible) (No2) | 0.0095785 prot_O95573 [extracellular] + pmet_HMR_2970_REV [endoplasmic reticulum] -> (8Z,11Z)-eicosadienoyl-CoA [endoplasmic reticulum] + AMP [endoplasmic reticulum] + PPi [endoplasmic reticulum] | several | - | ACSL3 | -
(reversible) (No3) | 0.0095785 prot_O14975 [extracellular] + pmet_HMR_2970_REV [endoplasmic reticulum] -> (8Z,11Z)-eicosadienoyl-CoA [endoplasmic reticulum] + AMP [endoplasmic reticulum] + PPi [endoplasmic reticulum] | several | - | SLC27A2 | -
(reversible) (No4) | 0.0095785 prot_P33121 [extracellular] + pmet_HMR_2970_REV [endoplasmic reticulum] -> (8Z,11Z)-eicosadienoyl-CoA [endoplasmic reticulum] + AMP [endoplasmic reticulum] + PPi [endoplasmic reticulum] | several | - | ACSL1 | -
(reversible) (No5) | 0.0095785 prot_Q9ULC5 [extracellular] + pmet_HMR_2970_REV [endoplasmic reticulum] -> (8Z,11Z)-eicosadienoyl-CoA [endoplasmic reticulum] + AMP [endoplasmic reticulum] + PPi [endoplasmic reticulum] | several | - | ACSL5 | -
(No2) | 0.00023148 prot_O95573 [extracellular] + pmet_HMR_2970 [endoplasmic reticulum] -> 8,11-eicosadienoic acid [endoplasmic reticulum] + ATP [endoplasmic reticulum] + CoA [endoplasmic reticulum] | several | - | ACSL3 | -
(No3) | 0.00023148 prot_O14975 [extracellular] + pmet_HMR_2970 [endoplasmic reticulum] -> 8,11-eicosadienoic acid [endoplasmic reticulum] + ATP [endoplasmic reticulum] + CoA [endoplasmic reticulum] | several | - | SLC27A2 | -
(No4) | 0.00023148 prot_P33121 [extracellular] + pmet_HMR_2970 [endoplasmic reticulum] -> 8,11-eicosadienoic acid [endoplasmic reticulum] + ATP [endoplasmic reticulum] + CoA [endoplasmic reticulum] | several | - | ACSL1 | -
(No5) | 0.00023148 prot_Q9ULC5 [extracellular] + pmet_HMR_2970 [endoplasmic reticulum] -> 8,11-eicosadienoic acid [endoplasmic reticulum] + ATP [endoplasmic reticulum] + CoA [endoplasmic reticulum] | several | - | ACSL5 | -
(arm) | (5Z,8Z,11Z)-eicosatrienoyl-CoA + AMP + H+ + PPi -> pmet_HMR_2971 | endoplasmic reticulum | - | ACSL4 or ACSL3 or SLC27A2 or ACSL1 or ACSL5 | -
(No1) | 0.00023148 prot_O60488 [extracellular] + pmet_HMR_2971 [endoplasmic reticulum] -> ATP [endoplasmic reticulum] + CoA [endoplasmic reticulum] + mead acid [endoplasmic reticulum] | several | - | ACSL4 | -
(reversible) (arm) | ATP + CoA + mead acid -> pmet_HMR_2971_REV | endoplasmic reticulum | - | ACSL4 or ACSL3 or SLC27A2 or ACSL1 or ACSL5 | -
(reversible) (No1) | 0.0095785 prot_O60488 [extracellular] + pmet_HMR_2971_REV [endoplasmic reticulum] -> (5Z,8Z,11Z)-eicosatrienoyl-CoA [endoplasmic reticulum] + AMP [endoplasmic reticulum] + H+ [endoplasmic reticulum] + PPi [endoplasmic reticulum] | several | - | ACSL4 | -
(reversible) (No2) | 0.0095785 prot_O95573 [extracellular] + pmet_HMR_2971_REV [endoplasmic reticulum] -> (5Z,8Z,11Z)-eicosatrienoyl-CoA [endoplasmic reticulum] + AMP [endoplasmic reticulum] + H+ [endoplasmic reticulum] + PPi [endoplasmic reticulum] | several | - | ACSL3 | -
(reversible) (No3) | 0.0095785 prot_O14975 [extracellular] + pmet_HMR_2971_REV [endoplasmic reticulum] -> (5Z,8Z,11Z)-eicosatrienoyl-CoA [endoplasmic reticulum] + AMP [endoplasmic reticulum] + H+ [endoplasmic reticulum] + PPi [endoplasmic reticulum] | several | - | SLC27A2 | -
(reversible) (No4) | 0.0095785 prot_P33121 [extracellular] + pmet_HMR_2971_REV [endoplasmic reticulum] -> (5Z,8Z,11Z)-eicosatrienoyl-CoA [endoplasmic reticulum] + AMP [endoplasmic reticulum] + H+ [endoplasmic reticulum] + PPi [endoplasmic reticulum] | several | - | ACSL1 | -
(reversible) (No5) | 0.0095785 prot_Q9ULC5 [extracellular] + pmet_HMR_2971_REV [endoplasmic reticulum] -> (5Z,8Z,11Z)-eicosatrienoyl-CoA [endoplasmic reticulum] + AMP [endoplasmic reticulum] + H+ [endoplasmic reticulum] + PPi [endoplasmic reticulum] | several | - | ACSL5 | -
(No2) | 0.00023148 prot_O95573 [extracellular] + pmet_HMR_2971 [endoplasmic reticulum] -> ATP [endoplasmic reticulum] + CoA [endoplasmic reticulum] + mead acid [endoplasmic reticulum] | several | - | ACSL3 | -
(No3) | 0.00023148 prot_O14975 [extracellular] + pmet_HMR_2971 [endoplasmic reticulum] -> ATP [endoplasmic reticulum] + CoA [endoplasmic reticulum] + mead acid [endoplasmic reticulum] | several | - | SLC27A2 | -
(No4) | 0.00023148 prot_P33121 [extracellular] + pmet_HMR_2971 [endoplasmic reticulum] -> ATP [endoplasmic reticulum] + CoA [endoplasmic reticulum] + mead acid [endoplasmic reticulum] | several | - | ACSL1 | -
(No5) | 0.00023148 prot_Q9ULC5 [extracellular] + pmet_HMR_2971 [endoplasmic reticulum] -> ATP [endoplasmic reticulum] + CoA [endoplasmic reticulum] + mead acid [endoplasmic reticulum] | several | - | ACSL5 | -
(arm) | AMP + heneicosanoyl-CoA + PPi -> pmet_HMR_2972 | endoplasmic reticulum | - | ACSL4 or ACSL3 or SLC27A2 or ACSL1 or ACSL5 | -
(No1) | 0.00023148 prot_O60488 [extracellular] + pmet_HMR_2972 [endoplasmic reticulum] -> ATP [endoplasmic reticulum] + CoA [endoplasmic reticulum] + henicosanoic acid [endoplasmic reticulum] | several | - | ACSL4 | -
(reversible) (arm) | ATP + CoA + henicosanoic acid -> pmet_HMR_2972_REV | endoplasmic reticulum | - | ACSL4 or ACSL3 or SLC27A2 or ACSL1 or ACSL5 | -
(reversible) (No1) | 0.0095785 prot_O60488 [extracellular] + pmet_HMR_2972_REV [endoplasmic reticulum] -> AMP [endoplasmic reticulum] + heneicosanoyl-CoA [endoplasmic reticulum] + PPi [endoplasmic reticulum] | several | - | ACSL4 | -
(reversible) (No2) | 0.0095785 prot_O95573 [extracellular] + pmet_HMR_2972_REV [endoplasmic reticulum] -> AMP [endoplasmic reticulum] + heneicosanoyl-CoA [endoplasmic reticulum] + PPi [endoplasmic reticulum] | several | - | ACSL3 | -
(reversible) (No3) | 0.0095785 prot_O14975 [extracellular] + pmet_HMR_2972_REV [endoplasmic reticulum] -> AMP [endoplasmic reticulum] + heneicosanoyl-CoA [endoplasmic reticulum] + PPi [endoplasmic reticulum] | several | - | SLC27A2 | -
(reversible) (No4) | 0.0095785 prot_P33121 [extracellular] + pmet_HMR_2972_REV [endoplasmic reticulum] -> AMP [endoplasmic reticulum] + heneicosanoyl-CoA [endoplasmic reticulum] + PPi [endoplasmic reticulum] | several | - | ACSL1 | -
(reversible) (No5) | 0.0095785 prot_Q9ULC5 [extracellular] + pmet_HMR_2972_REV [endoplasmic reticulum] -> AMP [endoplasmic reticulum] + heneicosanoyl-CoA [endoplasmic reticulum] + PPi [endoplasmic reticulum] | several | - | ACSL5 | -
(No2) | 0.00023148 prot_O95573 [extracellular] + pmet_HMR_2972 [endoplasmic reticulum] -> ATP [endoplasmic reticulum] + CoA [endoplasmic reticulum] + henicosanoic acid [endoplasmic reticulum] | several | - | ACSL3 | -
(No3) | 0.00023148 prot_O14975 [extracellular] + pmet_HMR_2972 [endoplasmic reticulum] -> ATP [endoplasmic reticulum] + CoA [endoplasmic reticulum] + henicosanoic acid [endoplasmic reticulum] | several | - | SLC27A2 | -
(No4) | 0.00023148 prot_P33121 [extracellular] + pmet_HMR_2972 [endoplasmic reticulum] -> ATP [endoplasmic reticulum] + CoA [endoplasmic reticulum] + henicosanoic acid [endoplasmic reticulum] | several | - | ACSL1 | -
(No5) | 0.00023148 prot_Q9ULC5 [extracellular] + pmet_HMR_2972 [endoplasmic reticulum] -> ATP [endoplasmic reticulum] + CoA [endoplasmic reticulum] + henicosanoic acid [endoplasmic reticulum] | several | - | ACSL5 | -
(arm) | AMP + docosanoyl-CoA + PPi -> pmet_HMR_2973 | endoplasmic reticulum | - | ACSL4 or ACSL3 or SLC27A2 or ACSL1 or ACSL5 | -
(No1) | 0.00023148 prot_O60488 [extracellular] + pmet_HMR_2973 [endoplasmic reticulum] -> ATP [endoplasmic reticulum] + behenic acid [endoplasmic reticulum] + CoA [endoplasmic reticulum] | several | - | ACSL4 | -
(reversible) (arm) | ATP + behenic acid + CoA -> pmet_HMR_2973_REV | endoplasmic reticulum | - | ACSL4 or ACSL3 or SLC27A2 or ACSL1 or ACSL5 | -
(reversible) (No1) | 0.0095785 prot_O60488 [extracellular] + pmet_HMR_2973_REV [endoplasmic reticulum] -> AMP [endoplasmic reticulum] + docosanoyl-CoA [endoplasmic reticulum] + PPi [endoplasmic reticulum] | several | - | ACSL4 | -
(reversible) (No2) | 0.0095785 prot_O95573 [extracellular] + pmet_HMR_2973_REV [endoplasmic reticulum] -> AMP [endoplasmic reticulum] + docosanoyl-CoA [endoplasmic reticulum] + PPi [endoplasmic reticulum] | several | - | ACSL3 | -
(reversible) (No3) | 0.0095785 prot_O14975 [extracellular] + pmet_HMR_2973_REV [endoplasmic reticulum] -> AMP [endoplasmic reticulum] + docosanoyl-CoA [endoplasmic reticulum] + PPi [endoplasmic reticulum] | several | - | SLC27A2 | -
(reversible) (No4) | 0.0095785 prot_P33121 [extracellular] + pmet_HMR_2973_REV [endoplasmic reticulum] -> AMP [endoplasmic reticulum] + docosanoyl-CoA [endoplasmic reticulum] + PPi [endoplasmic reticulum] | several | - | ACSL1 | -
(reversible) (No5) | 0.0095785 prot_Q9ULC5 [extracellular] + pmet_HMR_2973_REV [endoplasmic reticulum] -> AMP [endoplasmic reticulum] + docosanoyl-CoA [endoplasmic reticulum] + PPi [endoplasmic reticulum] | several | - | ACSL5 | -
(No2) | 0.00023148 prot_O95573 [extracellular] + pmet_HMR_2973 [endoplasmic reticulum] -> ATP [endoplasmic reticulum] + behenic acid [endoplasmic reticulum] + CoA [endoplasmic reticulum] | several | - | ACSL3 | -
(No3) | 0.00023148 prot_O14975 [extracellular] + pmet_HMR_2973 [endoplasmic reticulum] -> ATP [endoplasmic reticulum] + behenic acid [endoplasmic reticulum] + CoA [endoplasmic reticulum] | several | - | SLC27A2 | -
(No4) | 0.00023148 prot_P33121 [extracellular] + pmet_HMR_2973 [endoplasmic reticulum] -> ATP [endoplasmic reticulum] + behenic acid [endoplasmic reticulum] + CoA [endoplasmic reticulum] | several | - | ACSL1 | -
(No5) | 0.00023148 prot_Q9ULC5 [extracellular] + pmet_HMR_2973 [endoplasmic reticulum] -> ATP [endoplasmic reticulum] + behenic acid [endoplasmic reticulum] + CoA [endoplasmic reticulum] | several | - | ACSL5 | -